A KEGG organism pathway
Organism: Streptococcus sp. A12 (Prokaryotes > Bacteria > Bacilli > Streptococcus)
Genes are placed on KEGG's reference pathway by orthology. The organism may not use every step.

## Reaction sequence 1
1. Pyruvate + Thiamin diphosphate => 2-(alpha-Hydroxyethyl)thiamine diphosphate. Pyruvate + Thiamin diphosphate <=> 2-(alpha-Hydroxyethyl)thiamine diphosphate + CO2 (R00014, EC 1.2.4.1). Catalysed by pyruvate dehydrogenase E1 component subunit alpha: ATM98_02425; pyruvate dehydrogenase E1 component subunit beta: ATM98_02430.
2. 2-(alpha-Hydroxyethyl)thiamine diphosphate + Enzyme N6-(lipoyl)lysine <=> [Dihydrolipoyllysine-residue acetyltransferase] S-acetyldihydrolipoyllysine + Thiamin diphosphate (R03270, EC 1.2.4.1). Catalysed by pyruvate dehydrogenase E1 component subunit alpha: ATM98_02425; pyruvate dehydrogenase E1 component subunit beta: ATM98_02430.
3. [Dihydrolipoyllysine-residue acetyltransferase] S-acetyldihydrolipoyllysine <=> Acetyl-CoA + Enzyme N6-(dihydrolipoyl)lysine. Acetyl-CoA + Enzyme N6-(dihydrolipoyl)lysine <=> CoA + [Dihydrolipoyllysine-residue acetyltransferase] S-acetyldihydrolipoyllysine (R02569, EC 2.3.1.12). Catalysed by pyruvate dehydrogenase E2 component (dihydrolipoyllysine-residue acetyltransferase): ATM98_02435.
  Alternative to steps 1-3: Pyruvate => Acetyl-CoA. Pyruvate + CoA + NAD+ <=> Acetyl-CoA + CO2 + NADH + H+ (R00209, EC 1.2.1.104). Catalysed by pyruvate dehydrogenase E1 component subunit alpha: ATM98_02425; pyruvate dehydrogenase E1 component subunit beta: ATM98_02430; dihydrolipoyl dehydrogenase: ATM98_02440; pyruvate dehydrogenase E2 component (dihydrolipoyllysine-residue acetyltransferase): ATM98_02435.
4. Enzyme N6-(dihydrolipoyl)lysine <=> Enzyme N6-(lipoyl)lysine. Enzyme N6-(dihydrolipoyl)lysine + NAD+ <=> Enzyme N6-(lipoyl)lysine + NADH + H+ (R07618, EC 1.8.1.4). Catalysed by dihydrolipoyl dehydrogenase: ATM98_02440.

## Reaction sequence 2
1. Acetyl-CoA <=> Acetyl phosphate. Acetyl-CoA + Orthophosphate <=> CoA + Acetyl phosphate (R00230, EC 2.3.1.8). Catalysed by phosphate acetyltransferase: eutD (ATM98_02300).
2. Acetyl phosphate <=> Acetate. ATP + Acetate <=> ADP + Acetyl phosphate (R00315, EC 2.7.2.1). Catalysed by acetate kinase: ATM98_07980.

## Further reactions
  Phosphoenolpyruvate => Oxaloacetate. Orthophosphate + Oxaloacetate <=> H2O + Phosphoenolpyruvate + CO2 (R00345, EC 4.1.1.31). Catalysed by phosphoenolpyruvate carboxylase: ATM98_03950.
  Phosphoenolpyruvate => Pyruvate. ATP + Pyruvate <=> ADP + Phosphoenolpyruvate (R00200, EC 2.7.1.40). Catalysed by pyruvate kinase: ATM98_01360.
  Pyruvate => Acetyl phosphate. Pyruvate + Orthophosphate + Oxygen <=> Acetyl phosphate + Hydrogen peroxide + CO2 (R00207, EC 1.2.3.3). Catalysed by pyruvate oxidase: ATM98_05265.
  Acetyl phosphate => Acetate. Acetyl phosphate + H2O <=> Acetate + Orthophosphate (R00317, EC 3.6.1.7). Catalysed by acylphosphatase: ATM98_04690.
  Acetyl-CoA + Formate <=> Pyruvate. Acetyl-CoA + Formate <=> CoA + Pyruvate (R00212, EC 2.3.1.54). Catalysed by formate C-acetyltransferase: ATM98_05850.
  Acetyl-CoA => Malonyl-CoA. ATP + Acetyl-CoA + HCO3- <=> ADP + Orthophosphate + Malonyl-CoA (R00742, EC 6.4.1.2). Catalysed by acetyl-CoA carboxylase, biotin carboxylase subunit: ATM98_08830; acetyl-CoA carboxylase carboxyl transferase subunit alpha: ATM98_08840; acetyl-CoA carboxylase carboxyl transferase subunit beta: ATM98_08835; acetyl-CoA carboxylase biotin carboxyl carrier protein: ATM98_08820.
  Acetyl-CoA => alpha-Isopropylmalate. alpha-Isopropylmalate + CoA <=> Acetyl-CoA + 3-Methyl-2-oxobutanoic acid + H2O (R01213, EC 2.3.3.13). Catalysed by 2-isopropylmalate synthase: ATM98_02125.
  Phosphoenolpyruvate => Pyruvate. Nucleoside triphosphate + Pyruvate <=> NDP + Phosphoenolpyruvate (R02320, EC 2.7.1.40). Catalysed by pyruvate kinase: ATM98_01360.
  (S)-Lactate <=> Pyruvate. (S)-Lactate + NAD+ <=> Pyruvate + NADH + H+ (R00703, EC 1.1.1.27). Catalysed by L-lactate dehydrogenase: ATM98_02230.
  Acetaldehyde <=> Acetyl-CoA. Acetaldehyde + CoA + NAD+ <=> Acetyl-CoA + NADH + H+ (R00228, EC 1.2.1.10). Catalysed by acetaldehyde dehydrogenase / alcohol dehydrogenase: ATM98_07295.
  Ethanol <=> Acetaldehyde. Ethanol + NAD+ <=> Acetaldehyde + NADH + H+ (R00754, EC 1.1.1.1). Catalysed by acetaldehyde dehydrogenase / alcohol dehydrogenase: ATM98_07295; alcohol dehydrogenase, propanol-preferring: adhP (ATM98_08870).
  (R)-S-Lactoylglutathione => (R)-Lactate. (R)-S-Lactoylglutathione + H2O <=> Glutathione + (R)-Lactate (R01736, EC 3.1.2.6). Catalysed by hydroxyacylglutathione hydrolase: ATM98_03880.
  (R)-S-Lactoylglutathione <=> Methylglyoxal. (R)-S-Lactoylglutathione <=> Glutathione + Methylglyoxal (R02530, EC 4.4.1.5). Catalysed by lactoylglutathione lyase: ATM98_01500.

This pathway is Pyruvate metabolism - Streptococcus sp. A12.
KEGG pathway stra00620
Class: Metabolism > Carbohydrate metabolism

## Modules complete in this genome
  Phosphate acetyltransferase-acetate kinase pathway, acetyl-CoA => acetate (M00579)
  Pyruvate oxidation, pyruvate => acetyl-CoA (M00307)
